One subsystem of KBase model GCF_000217635.1, a genome-scale metabolic model of Buchnera aphidicola (Cinara tujafilina): 6 reactions.
The model file names no subsystems; reactions are grouped by the subsystem or pathway that their identifiers have in BiGG, VMH, KEGG or MetaCyc, so a group may be only a fragment of its pathway.

1. sn-Glycerol-3-phosphate:NAD+ 2-oxidoreductase, EC 1.1.1.8, 1.1.1.94
   NADH + H+ + Glycerone-phosphate => NAD + Glycerol-3-phosphate  (cytosol)

2. sn-Glycero-3-phosphoethanolamine glycerophosphohydrolase, EC 3.1.4.2, 3.1.4.46
   H+ + Glycerol-3-phosphate + Aminoethanol => H2O + Glycerophosphoethanolamine  (cytosol)

3. Lysophospholipase L1 (2-acylglycerophosphoethanolamine, n-C18:1) (periplasm), EC 3.1.1.5
   H+ + Glycerophosphoethanolamine + octadecenoate => H2O + L-2-Lysophosphatidylethanolamine  (cytosol)

4. Phospholipase A2 (phosphatidylethanolamine, n-C18:0) (periplasm), EC 3.1.1.4
   3 H+ + ocdca + L-2-Lysophosphatidylethanolamine => H2O + phosphatidylethanolamine dioctadecanoyl  (cytosol)

5. cardiolipin synthase (periplasmic, n-C18:0)
   Glycerol + cardiolipin tetraoctadecanoyl => 2 Phosphatidylglycerol dioctadecanoyl  (cytosol)

6. cardiolipin hydrolase (periplasm, n-C18:0)
   1,2-dioctadecanoyl-sn-glycerol 3-phosphate + Phosphatidylglycerol dioctadecanoyl => H2O + cardiolipin tetraoctadecanoyl  (cytosol)

Subsystem: Glycerophospholipid metabolism